Path2Models BMID000000142286: Inositol phosphate metabolism
Organism: Chlamydia trachomatis serovar E (strain E/150)
1 reaction and 2 genes.
The model assigns no subsystems; reactions are grouped by the KEGG pathway of their KEGG reaction, so a group may be only a fragment of its pathway. Arrows are two-way because the pipeline did not curate directions.

- glycerone phosphate ⇌ D-glyceraldehyde 3-phosphate in the intracellular. D-glyceraldehyde-3-phosphate aldose-ketose-isomerase (EC 5.3.1.1), encoded by E150_01715 or MetaCyc_GJU4_346_MONOMER.

Genes: E150_01715, MetaCyc_GJU4_346_MONOMER